SRR9274808.asm1 (Gibbons-Lab/2021_microbiome_course_data): Oxidative Phosphorylation
Organism: an organism or community that the file does not name
13 reactions and 15 genes.
The model file names no subsystems; reactions are grouped by the subsystem or pathway that their identifiers have in BiGG, VMH, KEGG or MetaCyc, so a group may be only a fragment of its pathway.

reaction | equation | compartment | EC | gene rule | PMID
ATPS4rpp: ATP synthase (four protons for one ATP) (periplasm) | ADP [cytosol] + 4 H+ [periplasm] + Phosphate [cytosol] <-> ATP [cytosol] + H2O [cytosol] + 3 H+ [cytosol] | several | 3.6.3.14 | (k141_14_122 and k141_14_123) or (k141_14_122 and k141_14_124) or (k141_14_122 and k141_14_123 and k141_14_124) | -
CA2abc: Calcium transport via ABC system | ATP [cytosol] + Calcium [extracellular space] + H2O [cytosol] -> ADP [cytosol] + Calcium [cytosol] + H+ [cytosol] + Phosphate [cytosol] | several | 3.6.3.8 | k141_19_41 | -
CYTBD: Cytochrome oxidase bd (ubiquinol-8: 2 protons) | 2 H+ [cytosol] + 0.5 O2 [cytosol] + Ubiquinol-8 [cytosol] -> H2O [cytosol] + 2 H+ [extracellular space] + Ubiquinone-8 [cytosol] | several | - | - | -
NADH5: NADH dehydrogenase (ubiquinone-8 ) | H+ + NADH + Ubiquinone-8 -> NAD+ + Ubiquinol-8 | cytosol | - | k141_44_18 | -
NADPHQR2: NADPH Quinone Reductase (Ubiquinone-8) | H+ + NADPH + Ubiquinone-8 -> NADP+ + Ubiquinol-8 | cytosol | - | k141_44_18 | -
NADPHQR3: NADPH Quinone Reductase (Menaquinone-8) | H+ + Menaquinone 8 + NADPH -> Menaquinol 8 + NADP+ | cytosol | - | k141_26_100 | -
NADTRHD: NAD transhydrogenase | NAD+ + NADPH -> NADH + NADP+ | cytosol | 1.6.1.1, 1.6.1.2, 1.6.1.3 | k141_26_73 or (k141_26_73 and k141_26_75) or (k141_26_73 and k141_26_74 and k141_26_75) | -
PPK: Polyphosphate kinase | ATP + Phosphate -> ADP + Diphosphate | cytosol | - | k141_16_127 or k141_44_86 | -
PPK2: Polyphosphate kinase | ATP + Diphosphate -> ADP + Inorganic triphosphate | cytosol | - | k141_16_127 or k141_44_86 | -
SUCD4: Succinate dehyrdogenase | FADH2 + Ubiquinone-8 -> FAD + Ubiquinol-8 | cytosol | - | k141_44_76 and k141_44_77 | -
SUCDi: Succinate dehydrogenase (irreversible) | Ubiquinone-8 + Succinate -> Fumarate + Ubiquinol-8 | cytosol | - | k141_44_76 or (k141_44_76 and k141_44_77) | -
THD2pp: NAD(P) transhydrogenase (periplasm) | 2 H+ [periplasm] + NADH [cytosol] + NADP+ [cytosol] -> 2 H+ [cytosol] + NAD+ [cytosol] + NADPH [cytosol] | several | 1.6.1.1 | k141_26_73 and k141_26_75 | -
TRDR: Thioredoxin reductase (NADPH) | H+ + NADPH + Oxidized thioredoxin -> NADP+ + Reduced thioredoxin | cytosol | 1.6.4.5, 1.8.1.9 | k141_20_5 or k141_51_13 or (k141_20_5 and k141_51_13) | -